propanoyl CoA degradation I in an organism or community that the file does not name
Subsystem of akk_GCF_018847155.1 (Zhangjyfree/fast-mic-manuscript), a genome-scale metabolic model of an organism or community that the file does not name. It holds 4 reactions and 2 genes.

1. (R)-Methylmalonyl-CoA CoA-carbonylmutase, EC 5.4.99.2
   L-methylmalonyl-CoA ⇌ Succinyl-CoA  (cytosol)
   Genes: NZ_CP072024_1_2161
   KEGG R00833; MetaNetX MNXR101661

2. Propanoyl-CoA:carbon-dioxide ligase (ADP-forming), EC 6.4.1.3
   ATP + H2CO3 + Propionyl-CoA → Phosphate + H+ + ADP + D-methylmalonyl-CoA  (cytosol)
   Genes: NZ_CP072024_1_267
   KEGG R01859; MetaNetX MNXR103100

3. Methylmalonyl-CoA epimerase, EC 5.1.99.1
   L-methylmalonyl-CoA ⇌ D-methylmalonyl-CoA  (cytosol)
   KEGG R02765; MetaNetX MNXR101657

4. butanoyl-CoA:carbon-dioxide ligase (ADP-forming), EC 6.4.1.3
   4 H+ + ATP + H2CO3 + Butyryl-CoA → Phosphate + ADP + Ethylmalonyl-CoA  (cytosol)
   Genes: NZ_CP072024_1_267
   KEGG R08924; MetaNetX MNXR112415